alpha-Linolenic acid metabolism - Flavobacteriaceae bacterium UJ101
KEGG pathway fbu00592
Organism: Flavobacteriaceae bacterium UJ101 (Prokaryotes > Bacteria > Bacteroidota > unclassified Flavobacteriaceae)
Derived from the reference map by orthology, which does not show that the pathway is active here.
Class: Metabolism > Lipid metabolism

Reactions:
- 3-Oxo-OPC8-CoA => OPC6-CoA. OPC6-CoA + Acetyl-CoA <=> CoA + 3-Oxo-OPC8-CoA (R07891, EC 2.3.1.16). Catalysed by acetyl-CoA acyltransferase: fadA|fadI (UJ101_00202).
- 3-Oxo-OPC6-CoA => OPC4-CoA. OPC4-CoA + Acetyl-CoA <=> CoA + 3-Oxo-OPC6-CoA (R07895, EC 2.3.1.16). Catalysed by acetyl-CoA acyltransferase: fadA|fadI.
- 3-Oxo-OPC4-CoA => (+)-7-Isojasmonic acid CoA. (+)-7-Isojasmonic acid CoA + Acetyl-CoA <=> CoA + 3-Oxo-OPC4-CoA (R07899, EC 2.3.1.16). Catalysed by acetyl-CoA acyltransferase: fadA|fadI.
